One subsystem of Path2Models BMID000000140515, a genome-scale metabolic model of Clostridium perfringens (strain ATCC 13124 / NCTC 8237 / Type A): 10 reactions and 7 genes.
The model assigns no subsystems; reactions are grouped by the KEGG pathway of their KEGG reaction, so a group may be only a fragment of its pathway. Arrows are two-way because the pipeline did not curate directions.

1. Acetyl-CoA:acetyl-CoA C-acetyltransferase, EC 2.3.1.16, 2.3.1.9
   CoA + acetoacetyl-CoA(4-) <-> 2 acetyl-CoA(4-)  (intracellular)
   Genes: CPF_2460

2. 2-methylpropanoyl-CoA:(acceptor) 2,3-oxidoreductase, EC 1.3.8.1, 1.3.8.7, 1.3.99.-, 1.3.99.12
   AH2 + methacrylyl-CoA <-> isobutyryl-CoA + an oxidized electron acceptor  (intracellular)
   Genes: CPF_0092 or CPF_2584

3. (S)-2-methylbutanoyl-CoA:acceptor 2,3-oxidoreductase, EC 1.3.8.1, 1.3.8.7, 1.3.99.12, 1.3.99.2, 1.3.99.3
   AH2 + 2-methylbut-2-enoyl-CoA <-> 2-methylbutanoyl-CoA + an oxidized electron acceptor  (intracellular)
   Genes: CPF_0092 or CPF_2584

4. L-Isoleucine:oxygen oxidoreductase (deaminating), EC 1.4.3.2
   H2O + L-isoleucine zwitterion + dioxygen <-> NH4(+) + hydrogen peroxide + (S)-3-methyl-2-oxovalerate  (intracellular)
   Genes: CPF_1772

5. L-Isoleucine:2-oxoglutarate aminotransferase, EC 2.6.1.42, 2.6.1.67
   2-oxoglutarate + L-isoleucine zwitterion <-> (S)-3-methyl-2-oxovalerate + L-glutamate  (intracellular)
   Genes: CPF_1772 or MetaCyc_GHAW_1291_MONOMER or MetaCyc_GHAW_1788_MONOMER

6. L-Valine:2-oxoglutarate aminotransferase, EC 2.6.1.42, 2.6.1.6
   3-methyl-2-oxobutanoate + L-glutamate <-> L-valine zwitterion + 2-oxoglutarate  (intracellular)
   Genes: CPF_1772 or MetaCyc_GHAW_1291_MONOMER or MetaCyc_GHAW_1788_MONOMER

7. L-Leucine:2-oxoglutarate aminotransferase, EC 2.6.1.42, 2.6.1.6, 2.6.1.67
   4-methyl-2-oxopentanoate + L-glutamate <-> L-leucine zwitterion + 2-oxoglutarate  (intracellular)
   Genes: CPF_1772 or MetaCyc_GHAW_1291_MONOMER or MetaCyc_GHAW_1788_MONOMER

8. L-leucine:NAD+ oxidoreductase (deaminating), EC 1.4.1.9
   H(+) + NADH(2-) + NH4(+) + 4-methyl-2-oxopentanoate <-> L-leucine zwitterion + H2O + NAD(+)  (intracellular)
   Genes: CPF_1772

9. (S)-Methylmalonate semialdehyde:NAD+ oxidoreductase, EC 1.2.1.3
   H2O + NAD(+) + (S)-methylmalonate semialdehyde <-> 2 H(+) + NADH(2-) + methylmalonate(2-)  (intracellular)
   Genes: CPF_2610

10. L-Valine:NAD+ oxidoreductase(deaminating), EC 1.4.1.23, 1.4.1.9
   H(+) + NADH(2-) + NH4(+) + 3-methyl-2-oxobutanoate <-> L-valine zwitterion + H2O + NAD(+)  (intracellular)
   Genes: CPF_1772

Genes: CPF_2460, CPF_1772, MetaCyc_GHAW_1291_MONOMER, MetaCyc_GHAW_1788_MONOMER, CPF_2610, CPF_0092, CPF_2584

Subsystem: Valine, leucine and isoleucine degradation